Folate biosynthesis in Vibrio parahaemolyticus RIMD 2210633
Subsystem of KBase model GCF_000196095.1, a genome-scale metabolic model of Vibrio parahaemolyticus RIMD 2210633. It holds 15 reactions and 14 genes.
The model file names no subsystems; reactions are grouped by the subsystem or pathway that their identifiers have in BiGG, VMH, KEGG or MetaCyc, so a group may be only a fragment of its pathway.

reaction | equation | compartment | EC | gene rule | PMID
rxn01313_c0: 5,6,7,8-tetrahydrobiopterin:NAD+ oxidoreductase | NADH + H+ + Dihydrobiopterin ⇌ NAD + Tetrahydrobiopterin | cytosol | 1.5.1.34, 1.6.99.7 | nfsB [VPA1591] | -
rxn01314_c0: 5,6,7,8-tetrahydrobiopterin:NADP+ oxidoreductase | NADPH + H+ + Dihydrobiopterin ⇌ NADP + Tetrahydrobiopterin | cytosol | 1.5.1.34 | nfsB [VPA1591] | -
rxn01257_c0: chorismate:L-glutamine aminotransferase | L-Glutamine + Chorismate ⇌ L-Glutamate + ADC | cytosol | 2.6.1.85 | VP_RS13730 [VP2798] or VP_RS09525 [VP1957] or pabB [VP1875] | -
rxn01603_c0: 7,8-dihydropteroate:L-glutamate ligase (ADP-forming) | ATP + L-Glutamate + Dihydropteroate → ADP + Phosphate + H+ + Dihydrofolate | cytosol | 6.3.2.12, 6.3.2.17 | folC [VP2188] | -
rxn00689_c0: Tetrahydrofolate:L-glutamate gamma-ligase (ADP-forming) | ATP + L-Glutamate + Tetrahydrofolate → ADP + Phosphate + H+ + THF-L-glutamate | cytosol | 6.3.2.17 | folC [VP2188] | -
rxn03841_c0: 4-amino-4-deoxychorismate pyruvate-lyase | ADC → Pyruvate + H+ + ABEE | cytosol | 4.1.3.38 | pabC [VP2051] | -
rxn02201_c0: 2-amino-4-hydroxy-6-hydroxymethyl-7,8-dihydropteridine-diphosphate:4-aminobenzoate 2-amino-4-hydroxydihydropteridine-6-methenyltransferase | ABEE + 2-Amino-4-hydroxy-6-hydroxymethyl-7-8-dihydropteridinediphosphate → PPi + H+ + Dihydropteroate | cytosol | 2.5.1.15 | folP [VP2462] | -
rxn02200_c0: 2-amino-4-hydroxy-6-hydroxymethyl-7,8-dihydropteridine:4-aminobenzoate 2-amino-4-hydroxydihydropteridine-6-methenyltransferase | ABEE + 6-hydroxymethyl dihydropterin ⇌ H2O + Dihydropteroate | cytosol | 2.5.1.15 | folP [VP2462] | -
rxn00302_c0: GTP 8,9-hydrolase | H2O + GTP → Formamidopyrimidine nucleoside triphosphate | cytosol | 3.5.4.16 | folE [VPA1169] | -
rxn03419_c0: formamidopyrimidine nucleoside triphosphate amidohydrolase | H2O + Formamidopyrimidine nucleoside triphosphate ⇌ Formate + H+ + 2,5-Diaminopyrimidine nucleoside triphosphate | cytosol | 3.5.4.16 | folE [VPA1169] | -
rxn03421_c0: 2,5-Diaminopyrimidine nucleoside triphosphate mutase | 2,5-Diaminopyrimidine nucleoside triphosphate ⇌ 2,5-Diamino-6-(5'-triphosphoryl-3',4'-trihydroxy-2'-oxopentyl)- amino-4-oxopyrimidine | cytosol | 3.5.4.16 | folE [VPA1169] | -
rxn03174_c0: 2-Amino-4-hydroxy-6-(erythro-1,2,3-trihydroxypropyl) dihydropteridine triphosphate hydrolase | 2,5-Diamino-6-(5'-triphosphoryl-3',4'-trihydroxy-2'-oxopentyl)- amino-4-oxopyrimidine → H2O + 7,8-Dihydroneopterin 3'-triphosphate | cytosol | 3.5.4.16 | folE [VPA1169] | -
rxn03167_c0: 2-Amino-4-hydroxy-6-(erythro-1,2,3-trihydroxypropyl) dihydropteridine triphosphate phosphohydrolase (alkaline optimum) | 3 H2O + 7,8-Dihydroneopterin 3'-triphosphate → 3 Phosphate + 3 H+ + Dihydroneopterin | cytosol | 3.1.3.1 | VP_RS10510 [VP2163] and VP_RS20315 [VPA1073] and VP_RS17985 [VPA0579] and VP_RS22960 [VPA1631] | -
rxn02504_c0: 2-amino-4-hydroxy-6-(D-erythro-1,2,3-trihydroxypropyl)-7,8-dihydropteridine glycolaldehyde-lyase | Dihydroneopterin ⇌ Glycolaldehyde + 6-hydroxymethyl dihydropterin | cytosol | 4.1.2.25 | folB [VP0411] | -
rxn02503_c0: ATP:2-amino-4-hydroxy-6-hydroxymethyl-7,8-dihydropteridine 6'-pyrophosphotransferase | ATP + 6-hydroxymethyl dihydropterin ⇌ AMP + H+ + 2-Amino-4-hydroxy-6-hydroxymethyl-7-8-dihydropteridinediphosphate | cytosol | 2.7.6.3 | folK [VP2505] and folK [VP0412] | -